Chloroalkane and chloroalkene degradation - Halomonas sp. H10-59
KEGG pathway hahq00625
Organism: Halomonas sp. H10-59 (Prokaryotes > Bacteria > other Gammaproteobacteria > Oceanospirillales)
Derived from the reference map by orthology, which does not show that the pathway is active here.
Only part of this genome's gene assignments is listed here.
Class: Metabolism > Xenobiotics biodegradation and metabolism

## Reactions
* trans-3-Chloro-2-propene-1-ol => trans-3-Chloroallyl aldehyde. trans-3-Chloro-2-propene-1-ol + NAD+ <=> trans-3-Chloroallyl aldehyde + NADH + H+ (R05233, EC 1.1.1.1). Catalysed by acetaldehyde dehydrogenase / alcohol dehydrogenase: adhE (NFG57_02255).
* cis-3-Chloro-2-propene-1-ol => cis-3-Chloroallyl aldehyde. cis-3-Chloro-2-propene-1-ol + NAD+ <=> cis-3-Chloroallyl aldehyde + NADH + H+ (R05234, EC 1.1.1.1). Catalysed by acetaldehyde dehydrogenase / alcohol dehydrogenase: adhE.
